AGORA2 Staphylococcus aureus M0871: Cholesterol metabolism
Organism: Staphylococcus aureus M0871
6 reactions and 5 genes.

1. Dimethylallyltranstransferase (DMATT), EC 2.5.1.1
   Dimethylallyl diphosphate + Isopentenyl diphosphate -> Geranyl diphosphate + Diphosphate  (cytosol)
   Genes: unknown genes and B465_RS10960 and unknown gene

2. Geranyltranstransferase (GRTT), EC 2.5.1.10
   Geranyl diphosphate + Isopentenyl diphosphate -> Farnesyl diphosphate + Diphosphate  (cytosol)
   Genes: B465_RS10960 and unknown genes

3. farnesyl-diphosphate:farnesyl-diphosphate farnesyltransferase (4,4-diapophytoene forming) (FRDPFT)
   2 Farnesyl diphosphate -> Dehydrosqualene + 2 Diphosphate  (cytosol)
   Genes: B465_RS16345

4. Farnesyltranstransferase (FRTT), EC 2.5.1.29
   Farnesyl diphosphate + Isopentenyl diphosphate -> 2-trans,6-trans,10-trans-geranylgeranyl diphosphate(3-) + Diphosphate  (cytosol)
   Genes: B465_RS10710 or B465_RS10720

5. Farnesyltranstransferase (Trans, Trans, Cis-Geranylgeranyl Diphosphate-Generating) (FT), EC 2.5.1.-
   Farnesyl diphosphate + Isopentenyl diphosphate -> Diphosphate + trans,trans,cis-Geranylgeranyl diphosphate  (cytosol)
   Genes: B465_RS09690

6. (R)-Mevalonate:NADP+ Oxidoreductase (Coa Acylating) (r0488), EC 1.1.1.34
   Coenzyme A + (R)-mevalonate + 2 Nicotinamide adenine dinucleotide phosphate <-> 2 proton + Hydroxymethylglutaryl-CoA + 2 Nicotinamide adenine dinucleotide phosphate - reduced  (cytosol)